One subsystem of AGORA2 Escherichia coli 07798, a genome-scale metabolic model of Escherichia coli 07798, version 2.01: 1136 reactions (part 6 of 6).

reaction | equation | compartment | EC | gene rule | PMID
beta-glucuronidase reaction product export SCH 57871, periplasmatic | SCH 57871 [cytosol] => SCH 57871 [periplasm] | several | - | - | -
SCH 57871 diffusion extracellular to periplasm | SCH 57871 [extracellular space] <=> SCH 57871 [periplasm] | several | - | - | -
selenite diffusion extracellular to periplasm | selenite [extracellular space] <=> selenite [periplasm] | several | - | - | -
selenate diffusion extracellular to periplasm | selenate [extracellular space] <=> selenate [periplasm] | several | - | - | -
D-serine diffusion extracellular to periplasm | D-serine [extracellular space] <=> D-serine [periplasm] | several | - | - | -
d_Serine transport via proton symport, periplasmatic | proton [periplasm] + D-serine [periplasm] <=> proton [cytosol] + D-serine [cytosol] | several | - | - | -
L-serine diffusion extracellular to periplasm | L-serine [extracellular space] <=> L-serine [periplasm] | several | - | - | -
Major Facilitator (Mfs) Tcdb:2.A.18.8.1, periplasmatic | proton [periplasm] + L-serine [periplasm] => proton [cytosol] + L-serine [cytosol] | several | - | - | -
Major Facilitator (Mfs) Tcdb:2.A.1.44.1, periplasmatic | L-serine [periplasm] <=> L-serine [cytosol] | several | - | - | -
Nw 1689 Acyl Glucuronide diffusion extracellular to periplasm | Nw 1689 Acyl Glucuronide [extracellular space] <=> Nw 1689 Acyl Glucuronide [periplasm] | several | - | - | -
Glucuronate transport in via proton symport Nw 1689 Acyl Glucuronide, periplasmatic | proton [periplasm] + Nw 1689 Acyl Glucuronide [periplasm] => proton [cytosol] + Nw 1689 Acyl Glucuronide [cytosol] | several | - | - | -
beta-glucuronidase reaction product export Nw 1689 (N-Dealkylated Safinamide), periplasmatic | Nw 1689 (N-Dealkylated Safinamide) [cytosol] => Nw 1689 (N-Dealkylated Safinamide) [periplasm] | several | - | - | -
Nw 1689 (N-Dealkylated Safinamide) diffusion extracellular to periplasm | Nw 1689 (N-Dealkylated Safinamide) [extracellular space] <=> Nw 1689 (N-Dealkylated Safinamide) [periplasm] | several | - | - | -
Sulfathiazole Glucuronide diffusion extracellular to periplasm | Sulfathiazole Glucuronide [extracellular space] <=> Sulfathiazole Glucuronide [periplasm] | several | - | - | -
Glucuronate transport in via proton symport Sulfathiazole Glucuronide, periplasmatic | proton [periplasm] + Sulfathiazole Glucuronide [periplasm] => proton [cytosol] + Sulfathiazole Glucuronide [cytosol] | several | - | - | -
beta-glucuronidase reaction product export Sulfathiazole, periplasmatic | Sulfathiazole [cytosol] => Sulfathiazole [periplasm] | several | - | - | -
Sulfathiazole diffusion extracellular to periplasm | Sulfathiazole [extracellular space] <=> Sulfathiazole [periplasm] | several | - | - | -
Siroheme diffusion extracellular to periplasm | Siroheme [extracellular space] <=> Siroheme [periplasm] | several | - | - | -
Siroheme transport via ABC system, periplasmatic | ATP [cytosol] + Water [cytosol] + Siroheme [periplasm] => ADP [cytosol] + proton [cytosol] + hydrogenphosphate [cytosol] + Siroheme [cytosol] | several | - | - | -
simvastatin-acyl-glucuronide diffusion extracellular to periplasm | simvastatin-acyl-glucuronide [extracellular space] <=> simvastatin-acyl-glucuronide [periplasm] | several | - | - | -
Glucuronate transport in via proton symport simvastatin-acyl-glucuronide, periplasmatic | proton [periplasm] + simvastatin-acyl-glucuronide [periplasm] => proton [cytosol] + simvastatin-acyl-glucuronide [cytosol] | several | - | - | -
2-Sulfamoylacetylphenol Glucuronide diffusion extracellular to periplasm | 2-Sulfamoylacetylphenol Glucuronide [extracellular space] <=> 2-Sulfamoylacetylphenol Glucuronide [periplasm] | several | - | - | -
Glucuronate transport in via proton symport 2-Sulfamoylacetylphenol Glucuronide, periplasmatic | proton [periplasm] + 2-Sulfamoylacetylphenol Glucuronide [periplasm] => proton [cytosol] + 2-Sulfamoylacetylphenol Glucuronide [cytosol] | several | - | - | -
beta-glucuronidase reaction product export 2-Sulfamoylacetylphenol, periplasmatic | 2-Sulfamoylacetylphenol [cytosol] => 2-Sulfamoylacetylphenol [periplasm] | several | - | - | -
2-Sulfamoylacetylphenol diffusion extracellular to periplasm | 2-Sulfamoylacetylphenol [extracellular space] <=> 2-Sulfamoylacetylphenol [periplasm] | several | - | - | -
beta-glucuronidase reaction product export simvastatin dihydroxy acid form, periplasmatic | simvastatin dihydroxy acid form [cytosol] => simvastatin dihydroxy acid form [periplasm] | several | - | - | -
simvastatin dihydroxy acid form diffusion extracellular to periplasm | simvastatin dihydroxy acid form [extracellular space] <=> simvastatin dihydroxy acid form [periplasm] | several | - | - | -
SN38 glucuronide diffusion extracellular to periplasm | SN38 glucuronide [extracellular space] <=> SN38 glucuronide [periplasm] | several | - | - | -
Glucuronate transport in via proton symport SN38 glucuronide, periplasmatic | proton [periplasm] + SN38 glucuronide [periplasm] => proton [cytosol] + SN38 glucuronide [cytosol] | several | - | - | -
beta-glucuronidase reaction product export SN-38 (active metabolite of irinotecan), periplasmatic | SN-38 [cytosol] => SN-38 [periplasm] | several | - | - | -
SN-38 diffusion extracellular to periplasm | SN-38 [extracellular space] <=> SN-38 [periplasm] | several | - | - | -
sulfate diffusion extracellular to periplasm | sulfate [extracellular space] <=> sulfate [periplasm] | several | - | - | -
sulfate transport in via proton symport, periplasmatic | proton [periplasm] + sulfate [periplasm] <=> proton [cytosol] + sulfate [cytosol] | several | - | - | -
sulfate transport via ABC system, periplasmatic | ATP [cytosol] + Water [cytosol] + sulfate [periplasm] => ADP [cytosol] + proton [cytosol] + hydrogenphosphate [cytosol] + sulfate [cytosol] | several | 3.6.3.25 | - | -
Spermidine diffusion extracellular to periplasm | Spermidine [extracellular space] <=> Spermidine [periplasm] | several | - | - | -
spermidine transport via ABC system, periplasmatic | ATP [cytosol] + Water [cytosol] + Spermidine [periplasm] => ADP [cytosol] + proton [cytosol] + hydrogenphosphate [cytosol] + Spermidine [cytosol] | several | 3.6.3.31 | - | -
Sulfinpyrazone Glucuronide diffusion extracellular to periplasm | Sulfinpyrazone Glucuronide [extracellular space] <=> Sulfinpyrazone Glucuronide [periplasm] | several | - | - | -
Glucuronate transport in via proton symport Sulfinpyrazone Glucuronide, periplasmatic | proton [periplasm] + Sulfinpyrazone Glucuronide [periplasm] => proton [cytosol] + Sulfinpyrazone Glucuronide [cytosol] | several | - | - | -
Sulfinpyrazone Sulfone Glucuronide diffusion extracellular to periplasm | Sulfinpyrazone Sulfone Glucuronide [extracellular space] <=> Sulfinpyrazone Sulfone Glucuronide [periplasm] | several | - | - | -
Glucuronate transport in via proton symport Sulfinpyrazone Sulfone Glucuronide, periplasmatic | proton [periplasm] + Sulfinpyrazone Sulfone Glucuronide [periplasm] => proton [cytosol] + Sulfinpyrazone Sulfone Glucuronide [cytosol] | several | - | - | -
beta-glucuronidase reaction product export Sulfinpyrazone Sulfone, periplasmatic | Sulfinpyrazone Sulfone [cytosol] => Sulfinpyrazone Sulfone [periplasm] | several | - | - | -
Sulfinpyrazone Sulfone diffusion extracellular to periplasm | Sulfinpyrazone Sulfone [extracellular space] <=> Sulfinpyrazone Sulfone [periplasm] | several | - | - | -
beta-glucuronidase reaction product export Sulfinpyrazone, periplasmatic | Sulfinpyrazone [cytosol] => Sulfinpyrazone [periplasm] | several | - | - | -
Sulfinpyrazone diffusion extracellular to periplasm | Sulfinpyrazone [extracellular space] <=> Sulfinpyrazone [periplasm] | several | - | - | -
Sitagliptin M3 (Ether Glucuronide Conjugate Of A Hydroxylated Derivative) diffusion extracellular to periplasm | Sitagliptin M3 (Ether Glucuronide Conjugate Of A Hydroxylated Derivative) [extracellular space] <=> Sitagliptin M3 (Ether Glucuronide Conjugate Of A Hydroxylated Derivative) [periplasm] | several | - | - | -
Glucuronate transport in via proton symport Sitagliptin M3 (Ether Glucuronide Conjugate Of A Hydroxylated Derivative), periplasm... <Preview truncated at 128 characters> | proton [periplasm] + Sitagliptin M3 (Ether Glucuronide Conjugate Of A Hydroxylated Derivative) [periplasm] => proton [cytosol] + Sitagliptin M3 (Ether Glucuronide Conjugate Of A Hydroxylated Derivative) [cytosol] | several | - | - | -
Sitagliptin M4 (N-Carbomyl Glucuronide Conjugate) diffusion extracellular to periplasm | Sitagliptin M4 (N-Carbomyl Glucuronide Conjugate) [extracellular space] <=> Sitagliptin M4 (N-Carbomyl Glucuronide Conjugate) [periplasm] | several | - | - | -
Glucuronate transport in via proton symport Sitagliptin M4 (N-Carbomyl Glucuronide Conjugate), periplasmatic | proton [periplasm] + Sitagliptin M4 (N-Carbomyl Glucuronide Conjugate) [periplasm] => proton [cytosol] + Sitagliptin M4 (N-Carbomyl Glucuronide Conjugate) [cytosol] | several | - | - | -
beta-glucuronidase reaction product export Sitagliptin, periplasmatic | Sitagliptin [cytosol] => Sitagliptin [periplasm] | several | - | - | -
Sitagliptin diffusion extracellular to periplasm | Sitagliptin [extracellular space] <=> Sitagliptin [periplasm] | several | - | - | -
Stachyose diffusion extracellular to periplasm | Stachyose [extracellular space] <=> Stachyose [periplasm] | several | - | - | -
stachyose transport via ABC system (import), periplasmatic | ATP [cytosol] + Water [cytosol] + Stachyose [periplasm] => ADP [cytosol] + proton [cytosol] + hydrogenphosphate [cytosol] + Stachyose [cytosol] | several | - | - | -
Sucrose diffusion extracellular to periplasm | Sucrose [extracellular space] <=> Sucrose [periplasm] | several | - | - | -
sucrose transport via PEP:Pyr PTS, periplasmatic | Phosphoenolpyruvate [cytosol] + Sucrose [periplasm] => Pyruvate [cytosol] + Sucrose 6-phosphate [cytosol] | several | - | - | -
sulfoacetate diffusion extracellular to periplasm | sulfoacetate [extracellular space] <=> sulfoacetate [periplasm] | several | - | - | -
sulfoacetate transport via ABC system, periplasmatic | ATP [cytosol] + Water [cytosol] + sulfoacetate [periplasm] => ADP [cytosol] + proton [cytosol] + hydrogenphosphate [cytosol] + sulfoacetate [cytosol] | several | - | - | -
S-4-Hydroxywarfarin Glucuronate diffusion extracellular to periplasm | S-4-Hydroxywarfarin Glucuronate [extracellular space] <=> S-4-Hydroxywarfarin Glucuronate [periplasm] | several | - | - | -
Glucuronate transport in via proton symport S-4-Hydroxywarfarin Glucuronate, periplasmatic | S-4-Hydroxywarfarin Glucuronate [periplasm] + proton [periplasm] => S-4-Hydroxywarfarin Glucuronate [cytosol] + proton [cytosol] | several | - | - | -
beta-glucuronidase reaction product export S-4-Hydroxywarfarin, periplasmatic | S-4-Hydroxywarfarin [cytosol] => S-4-Hydroxywarfarin [periplasm] | several | - | - | -
S-4-Hydroxywarfarin diffusion extracellular to periplasm | S-4-Hydroxywarfarin [extracellular space] <=> S-4-Hydroxywarfarin [periplasm] | several | - | - | -
S-6-Hydroxywarfarin Glucuronate diffusion extracellular to periplasm | S-6-Hydroxywarfarin Glucuronate [extracellular space] <=> S-6-Hydroxywarfarin Glucuronate [periplasm] | several | - | - | -
Glucuronate transport in via proton symport S-6-Hydroxywarfarin Glucuronate, periplasmatic | S-6-Hydroxywarfarin Glucuronate [periplasm] + proton [periplasm] => S-6-Hydroxywarfarin Glucuronate [cytosol] + proton [cytosol] | several | - | - | -
beta-glucuronidase reaction product export S-6-Hydroxywarfarin, periplasmatic | S-6-Hydroxywarfarin [cytosol] => S-6-Hydroxywarfarin [periplasm] | several | - | - | -
S-6-Hydroxywarfarin diffusion extracellular to periplasm | S-6-Hydroxywarfarin [extracellular space] <=> S-6-Hydroxywarfarin [periplasm] | several | - | - | -
D-Tagaturonate diffusion extracellular to periplasm | D-Tagaturonate [extracellular space] <=> D-Tagaturonate [periplasm] | several | - | - | -
D-Tagaturonate transport via ABC system, periplasmatic | ATP [cytosol] + Water [cytosol] + D-Tagaturonate [periplasm] => ADP [cytosol] + proton [cytosol] + hydrogenphosphate [cytosol] + D-Tagaturonate [cytosol] | several | - | - | -
N-(2-Methyl-3-Chlorophenyl)-Anthranilic Acid diffusion extracellular to periplasm | N-(2-Methyl-3-Chlorophenyl)-Anthranilic Acid [extracellular space] <=> N-(2-Methyl-3-Chlorophenyl)-Anthranilic Acid [periplasm] | several | - | - | -
Glucuronate transport in via proton symport N-(2-Methyl-3-Chlorophenyl)-Anthranilic Acid, periplasmatic | proton [periplasm] + N-(2-Methyl-3-Chlorophenyl)-Anthranilic Acid [periplasm] => proton [cytosol] + N-(2-Methyl-3-Chlorophenyl)-Anthranilic Acid [cytosol] | several | - | - | -
Taurine diffusion extracellular to periplasm | Taurine [extracellular space] <=> Taurine [periplasm] | several | - | - | -
taurine transport via ABC system, periplasmatic | ATP [cytosol] + Water [cytosol] + Taurine [periplasm] => ADP [cytosol] + proton [cytosol] + hydrogenphosphate [cytosol] + Taurine [cytosol] | several | 3.6.3.36 | - | -
Taurocholate diffusion extracellular to periplasm | taurocholate [extracellular space] <=> taurocholate [periplasm] | several | - | - | -
taurochenodeoxycholate diffusion extracellular to periplasm | taurochenodeoxycholate [extracellular space] <=> taurochenodeoxycholate [periplasm] | several | - | - | -
Taurodeoxycholic acid diffusion extracellular to periplasm | Taurodeoxycholic acid [extracellular space] <=> Taurodeoxycholic acid [periplasm] | several | - | - | -
Troglitazone Glucuronide diffusion extracellular to periplasm | Troglitazone Glucuronide [extracellular space] <=> Troglitazone Glucuronide [periplasm] | several | - | - | -
Glucuronate transport in via proton symport Troglitazone Glucuronide, periplasmatic | proton [periplasm] + Troglitazone Glucuronide [periplasm] => proton [cytosol] + Troglitazone Glucuronide [cytosol] | several | - | - | -
beta-glucuronidase reaction product export Troglitazone, periplasmatic | Troglitazone [cytosol] => Troglitazone [periplasm] | several | - | - | -
Troglitazone diffusion extracellular to periplasm | Troglitazone [extracellular space] <=> Troglitazone [periplasm] | several | - | - | -
Tetrahydrofolate secretion, periplasmatic | 5,6,7,8-Tetrahydrofolate [cytosol] => 5,6,7,8-Tetrahydrofolate [periplasm] | several | - | - | -
5,6,7,8-Tetrahydrofolate diffusion extracellular to periplasm | 5,6,7,8-Tetrahydrofolate [extracellular space] <=> 5,6,7,8-Tetrahydrofolate [periplasm] | several | - | - | -
Thiamin diffusion extracellular to periplasm | Thiamin [extracellular space] <=> Thiamin [periplasm] | several | - | - | -
thiamine transport via ABC system, periplasmatic | ATP [cytosol] + Water [cytosol] + Thiamin [periplasm] => ADP [cytosol] + proton [cytosol] + hydrogenphosphate [cytosol] + Thiamin [cytosol] | several | - | - | -
Thiamine Transport in via Proton Antiport, periplasmatic | proton [cytosol] + Thiamin [periplasm] <=> proton [periplasm] + Thiamin [cytosol] | several | - | - | -
L-threonine diffusion extracellular to periplasm | L-threonine [extracellular space] <=> L-threonine [periplasm] | several | - | - | -
L-threonine reversible transport via proton symport, periplasmatic | proton [periplasm] + L-threonine [periplasm] <=> proton [cytosol] + L-threonine [cytosol] | several | - | - | -
beta-glucuronidase reaction product export thiomethyl-sulphoxide-conjugate-acetaminophen, periplasmatic | thiomethyl-sulphoxide-conjugate-acetaminophen [cytosol] => thiomethyl-sulphoxide-conjugate-acetaminophen [periplasm] | several | - | - | -
thiomethyl-sulphoxide-conjugate-acetaminophen diffusion extracellular to periplasm | thiomethyl-sulphoxide-conjugate-acetaminophen [extracellular space] <=> thiomethyl-sulphoxide-conjugate-acetaminophen [periplasm] | several | - | - | -
Thymidine diffusion extracellular to periplasm | Thymidine [extracellular space] <=> Thymidine [periplasm] | several | - | - | -
Thymidine Transport in via Proton Symport Reversible, periplasmatic | proton [periplasm] + Thymidine [periplasm] <=> proton [cytosol] + Thymidine [cytosol] | several | - | - | -
beta-glucuronidase reaction product export Tolfenamic Acid 1A, periplasmatic | Tolfenamic Acid 1A [cytosol] => Tolfenamic Acid 1A [periplasm] | several | - | - | -
Tolfenamic Acid 1A diffusion extracellular to periplasm | Tolfenamic Acid 1A [extracellular space] <=> Tolfenamic Acid 1A [periplasm] | several | - | - | -
beta-glucuronidase reaction product export Tolfenamic Acid 1B, periplasmatic | Tolfenamic Acid 1B [cytosol] => Tolfenamic Acid 1B [periplasm] | several | - | - | -
Tolfenamic Acid 1B diffusion extracellular to periplasm | Tolfenamic Acid 1B [extracellular space] <=> Tolfenamic Acid 1B [periplasm] | several | - | - | -
beta-glucuronidase reaction product export Tolfenamic Acid 1X, periplasmatic | Tolfenamic Acid 1X [cytosol] => Tolfenamic Acid 1X [periplasm] | several | - | - | -
Tolfenamic Acid 1X diffusion extracellular to periplasm | Tolfenamic Acid 1X [extracellular space] <=> Tolfenamic Acid 1X [periplasm] | several | - | - | -
beta-glucuronidase reaction product export Tolfenamic Acid 2A, periplasmatic | Tolfenamic Acid 2A [cytosol] => Tolfenamic Acid 2A [periplasm] | several | - | - | -
Tolfenamic Acid 2A diffusion extracellular to periplasm | Tolfenamic Acid 2A [extracellular space] <=> Tolfenamic Acid 2A [periplasm] | several | - | - | -
beta-glucuronidase reaction product export Tolfenamic Acid 2, periplasmatic | Tolfenamic Acid 2 [cytosol] => Tolfenamic Acid 2 [periplasm] | several | - | - | -
Tolfenamic Acid 2 diffusion extracellular to periplasm | Tolfenamic Acid 2 [extracellular space] <=> Tolfenamic Acid 2 [periplasm] | several | - | - | -
beta-glucuronidase reaction product export Tolfenamic Acid 3, periplasmatic | Tolfenamic Acid 3 [cytosol] => Tolfenamic Acid 3 [periplasm] | several | - | - | -
Tolfenamic Acid 3 diffusion extracellular to periplasm | Tolfenamic Acid 3 [extracellular space] <=> Tolfenamic Acid 3 [periplasm] | several | - | - | -
beta-glucuronidase reaction product export Tolfenamic Acid 4, periplasmatic | Tolfenamic Acid 4 [cytosol] => Tolfenamic Acid 4 [periplasm] | several | - | - | -
Tolfenamic Acid 4 diffusion extracellular to periplasm | Tolfenamic Acid 4 [extracellular space] <=> Tolfenamic Acid 4 [periplasm] | several | - | - | -
N-(2-Hydroxymethyl-3-Chlorophenyl)-Anthranilic Acid  diffusion extracellular to periplasm | N-(2-Hydroxymethyl-3-Chlorophenyl)-Anthranilic Acid [extracellular space] <=> N-(2-Hydroxymethyl-3-Chlorophenyl)-Anthranilic Acid [periplasm] | several | - | - | -
Glucuronate transport in via proton symport N-(2-Hydroxymethyl-3-Chlorophenyl)-Anthranilic Acid, periplasmatic | proton [periplasm] + N-(2-Hydroxymethyl-3-Chlorophenyl)-Anthranilic Acid [periplasm] => proton [cytosol] + N-(2-Hydroxymethyl-3-Chlorophenyl)-Anthranilic Acid [cytosol] | several | - | - | -
N-(2-Hydroxymethyl-3-Chloro-4-Hydroxyphenyl)-Anthranilic Acid  diffusion extracellular to periplasm | N-(2-Hydroxymethyl-3-Chloro-4-Hydroxyphenyl)-Anthranilic Acid [extracellular space] <=> N-(2-Hydroxymethyl-3-Chloro-4-Hydroxyphenyl)-Anthranilic Acid [periplasm] | several | - | - | -
Glucuronate transport in via proton symport N-(2-Hydroxymethyl-3-Chloro-4-Hydroxyphenyl)-Anthranilic Acid, periplasmatic | proton [periplasm] + N-(2-Hydroxymethyl-3-Chloro-4-Hydroxyphenyl)-Anthranilic Acid [periplasm] => proton [cytosol] + N-(2-Hydroxymethyl-3-Chloro-4-Hydroxyphenyl)-Anthranilic Acid [cytosol] | several | - | - | -
N-(2-Formyl-3-Chlorophenyl) Anthranilic Acid  diffusion extracellular to periplasm | N-(2-Formyl-3-Chlorophenyl) Anthranilic Acid [extracellular space] <=> N-(2-Formyl-3-Chlorophenyl) Anthranilic Acid [periplasm] | several | - | - | -
Glucuronate transport in via proton symport N-(2-Formyl-3-Chlorophenyl) Anthranilic Acid, periplasmatic | proton [periplasm] + N-(2-Formyl-3-Chlorophenyl) Anthranilic Acid [periplasm] => proton [cytosol] + N-(2-Formyl-3-Chlorophenyl) Anthranilic Acid [cytosol] | several | - | - | -
Tolfenamic Acid M4A diffusion extracellular to periplasm | Tolfenamic Acid M4A [extracellular space] <=> Tolfenamic Acid M4A [periplasm] | several | - | - | -
Glucuronate transport in via proton symport Tolfenamic Acid M4A, periplasmatic | proton [periplasm] + Tolfenamic Acid M4A [periplasm] => proton [cytosol] + Tolfenamic Acid M4A [cytosol] | several | - | - | -
N-(2-Methyl-3- Chloro-4-Hydroxyphenyl)-Anthranilic Acid  diffusion extracellular to periplasm | N-(2-Methyl-3- Chloro-4-Hydroxyphenyl)-Anthranilic Acid [extracellular space] <=> N-(2-Methyl-3- Chloro-4-Hydroxyphenyl)-Anthranilic Acid [periplasm] | several | - | - | -
Glucuronate transport in via proton symport N-(2-Methyl-3- Chloro-4-Hydroxyphenyl)-Anthranilic Acid, periplasmatic | proton [periplasm] + N-(2-Methyl-3- Chloro-4-Hydroxyphenyl)-Anthranilic Acid [periplasm] => proton [cytosol] + N-(2-Methyl-3- Chloro-4-Hydroxyphenyl)-Anthranilic Acid [cytosol] | several | - | - | -
Tolfenamic Acid M5A diffusion extracellular to periplasm | Tolfenamic Acid M5A [extracellular space] <=> Tolfenamic Acid M5A [periplasm] | several | - | - | -
Glucuronate transport in via proton symport Tolfenamic Acid M5A, periplasmatic | proton [periplasm] + Tolfenamic Acid M5A [periplasm] => proton [cytosol] + Tolfenamic Acid M5A [cytosol] | several | - | - | -
Tolfenamic Acid M5B diffusion extracellular to periplasm | Tolfenamic Acid M5B [extracellular space] <=> Tolfenamic Acid M5B [periplasm] | several | - | - | -
Glucuronate transport in via proton symport Tolfenamic Acid M5B, periplasmatic | proton [periplasm] + Tolfenamic Acid M5B [periplasm] => proton [cytosol] + Tolfenamic Acid M5B [cytosol] | several | - | - | -
N-(2-Methyl-3-Chloro-5-Hydroxyphenyl)-Anthranilic Acid  diffusion extracellular to periplasm | N-(2-Methyl-3-Chloro-5-Hydroxyphenyl)-Anthranilic Acid [extracellular space] <=> N-(2-Methyl-3-Chloro-5-Hydroxyphenyl)-Anthranilic Acid [periplasm] | several | - | - | -
Glucuronate transport in via proton symport N-(2-Methyl-3-Chloro-5-Hydroxyphenyl)-Anthranilic Acid, periplasmatic | proton [periplasm] + N-(2-Methyl-3-Chloro-5-Hydroxyphenyl)-Anthranilic Acid [periplasm] => proton [cytosol] + N-(2-Methyl-3-Chloro-5-Hydroxyphenyl)-Anthranilic Acid [cytosol] | several | - | - | -
beta-glucuronidase reaction product export N-(2-Methyl-3-Chloro-5-Hydroxyphenyl)-Anthranilic Acid, periplasmatic | N-(2-Methyl-3-Chloro-5-Hydroxyphenyl)-Anthranilic Acid [cytosol] => N-(2-Methyl-3-Chloro-5-Hydroxyphenyl)-Anthranilic Acid [periplasm] | several | - | - | -
N-(2-Carboxy-3-Chlorophenyl)-Anthranilic Acid  diffusion extracellular to periplasm | N-(2-Carboxy-3-Chlorophenyl)-Anthranilic Acid [extracellular space] <=> N-(2-Carboxy-3-Chlorophenyl)-Anthranilic Acid [periplasm] | several | - | - | -
Glucuronate transport in via proton symport N-(2-Carboxy-3-Chlorophenyl)-Anthranilic Acid, periplasmatic | proton [periplasm] + N-(2-Carboxy-3-Chlorophenyl)-Anthranilic Acid [periplasm] => proton [cytosol] + N-(2-Carboxy-3-Chlorophenyl)-Anthranilic Acid [cytosol] | several | - | - | -
N-(2-Methyl-3-Chloro-4-Metoxyphenyl)-Anthranilic Acid  diffusion extracellular to periplasm | N-(2-Methyl-3-Chloro-4-Metoxyphenyl)-Anthranilic Acid [extracellular space] <=> N-(2-Methyl-3-Chloro-4-Metoxyphenyl)-Anthranilic Acid [periplasm] | several | - | - | -
Glucuronate transport in via proton symport N-(2-Methyl-3-Chloro-4-Metoxyphenyl)-Anthranilic Acid, periplasmatic | proton [periplasm] + N-(2-Methyl-3-Chloro-4-Metoxyphenyl)-Anthranilic Acid [periplasm] => proton [cytosol] + N-(2-Methyl-3-Chloro-4-Metoxyphenyl)-Anthranilic Acid [cytosol] | several | - | - | -
beta-glucuronidase reaction product export Tolfenamic Acid, periplasmatic | Tolfenamic Acid [cytosol] => Tolfenamic Acid [periplasm] | several | - | - | -
Tolfenamic Acid diffusion extracellular to periplasm | Tolfenamic Acid [extracellular space] <=> Tolfenamic Acid [periplasm] | several | - | - | -
Telmisartan Glucuronide diffusion extracellular to periplasm | Telmisartan Glucuronide [extracellular space] <=> Telmisartan Glucuronide [periplasm] | several | - | - | -
Glucuronate transport in via proton symport Telmisartan Glucuronide, periplasmatic | proton [periplasm] + Telmisartan Glucuronide [periplasm] => proton [cytosol] + Telmisartan Glucuronide [cytosol] | several | - | - | -
beta-glucuronidase reaction product export Telmisartan, periplasmatic | Telmisartan [cytosol] => Telmisartan [periplasm] | several | - | - | -
Telmisartan diffusion extracellular to periplasm | Telmisartan [extracellular space] <=> Telmisartan [periplasm] | several | - | - | -
beta-glucuronidase reaction product export thiomethyl-conjugate-acetaminophen, periplasmatic | thiomethyl-conjugate-acetaminophen [cytosol] => thiomethyl-conjugate-acetaminophen [periplasm] | several | - | - | -
thiomethyl-conjugate-acetaminophen diffusion extracellular to periplasm | thiomethyl-conjugate-acetaminophen [extracellular space] <=> thiomethyl-conjugate-acetaminophen [periplasm] | several | - | - | -
Trimethylamine N-oxide diffusion extracellular to periplasm | Trimethylamine N-oxide [extracellular space] <=> Trimethylamine N-oxide [periplasm] | several | - | - | -
trimethylamine diffusion extracellular to periplasm | trimethylamine [extracellular space] <=> trimethylamine [periplasm] | several | - | - | -
Tolcapone N-Acetyl Amino Glucuronide diffusion extracellular to periplasm | Tolcapone N-Acetyl Amino Glucuronide [extracellular space] <=> Tolcapone N-Acetyl Amino Glucuronide [periplasm] | several | - | - | -
Glucuronate transport in via proton symport Tolcapone N-Acetyl Amino Glucuronide, periplasmatic | proton [periplasm] + Tolcapone N-Acetyl Amino Glucuronide [periplasm] => proton [cytosol] + Tolcapone N-Acetyl Amino Glucuronide [cytosol] | several | - | - | -
beta-glucuronidase reaction product export Tolcapone N-Acetyl Amino Metabolite, periplasmatic | Tolcapone N-Acetyl Amino Metabolite [cytosol] => Tolcapone N-Acetyl Amino Metabolite [periplasm] | several | - | - | -
Tolcapone N-Acetyl Amino Metabolite diffusion extracellular to periplasm | Tolcapone N-Acetyl Amino Metabolite [extracellular space] <=> Tolcapone N-Acetyl Amino Metabolite [periplasm] | several | - | - | -
Tolcapone Amine Glucuronide diffusion extracellular to periplasm | Tolcapone Amine Glucuronide [extracellular space] <=> Tolcapone Amine Glucuronide [periplasm] | several | - | - | -
Glucuronate transport in via proton symport Tolcapone Amine Glucuronide, periplasmatic | proton [periplasm] + Tolcapone Amine Glucuronide [periplasm] => proton [cytosol] + Tolcapone Amine Glucuronide [cytosol] | several | - | - | -
beta-glucuronidase reaction product export Tolcapone Amine Derivative, periplasmatic | Tolcapone Amine Derivative [cytosol] => Tolcapone Amine Derivative [periplasm] | several | - | - | -
Tolcapone Amine Derivative diffusion extracellular to periplasm | Tolcapone Amine Derivative [extracellular space] <=> Tolcapone Amine Derivative [periplasm] | several | - | - | -
Tolcapone 3-Beta-D-Glucuronide diffusion extracellular to periplasm | Tolcapone 3-Beta-D-Glucuronide [extracellular space] <=> Tolcapone 3-Beta-D-Glucuronide [periplasm] | several | - | - | -
Glucuronate transport in via proton symport Tolcapone 3-Beta-D-Glucuronide, periplasmatic | proton [periplasm] + Tolcapone 3-Beta-D-Glucuronide [periplasm] => proton [cytosol] + Tolcapone 3-Beta-D-Glucuronide [cytosol] | several | - | - | -
beta-glucuronidase reaction product export Tolcapone?Ñ?è, periplasmatic | Tolcapone [cytosol] => Tolcapone [periplasm] | several | - | - | -
Tolcapone?Ñ?è diffusion extracellular to periplasm | Tolcapone [extracellular space] <=> Tolcapone [periplasm] | several | - | - | -
beta-glucuronidase reaction product export Tempol Hydroxylamine, periplasmatic | Tempol Hydroxylamine [cytosol] => Tempol Hydroxylamine [periplasm] | several | - | - | -
Tempol Hydroxylamine diffusion extracellular to periplasm | Tempol Hydroxylamine [extracellular space] <=> Tempol Hydroxylamine [periplasm] | several | - | - | -
Tempol 1-O-Glucuronide And 4-O-Glucoside diffusion extracellular to periplasm | Tempol 1-O-Glucuronide And 4-O-Glucoside [extracellular space] <=> Tempol 1-O-Glucuronide And 4-O-Glucoside [periplasm] | several | - | - | -
Glucuronate transport in via proton symport Tempol 1-O-Glucuronide And 4-O-Glucoside, periplasmatic | proton [periplasm] + Tempol 1-O-Glucuronide And 4-O-Glucoside [periplasm] => proton [cytosol] + Tempol 1-O-Glucuronide And 4-O-Glucoside [cytosol] | several | - | - | -
Tempol 4-O-Glucuronide diffusion extracellular to periplasm | Tempol 4-O-Glucuronide [extracellular space] <=> Tempol 4-O-Glucuronide [periplasm] | several | - | - | -
Glucuronate transport in via proton symport Tempol 4-O-Glucuronide, periplasmatic | proton [periplasm] + Tempol 4-O-Glucuronide [periplasm] => proton [cytosol] + Tempol 4-O-Glucuronide [cytosol] | several | - | - | -
beta-glucuronidase reaction product export Tempol 4-O-Glucoside, periplasmatic | Tempol 4-O-Glucoside [cytosol] => Tempol 4-O-Glucoside [periplasm] | several | - | - | -
Tempol 4-O-Glucoside diffusion extracellular to periplasm | Tempol 4-O-Glucoside [extracellular space] <=> Tempol 4-O-Glucoside [periplasm] | several | - | - | -
Trehalose diffusion extracellular to periplasm | Trehalose [extracellular space] <=> Trehalose [periplasm] | several | - | - | -
trehalose transport via PEP:Pyr PTS, periplasmatic | Phosphoenolpyruvate [cytosol] + Trehalose [periplasm] => Pyruvate [cytosol] + alpha,alpha-Trehalose 6-phosphate [cytosol] | several | 2.7.1.69 | - | -
L-tryptophan diffusion extracellular to periplasm | L-tryptophan [extracellular space] <=> L-tryptophan [periplasm] | several | - | - | -
L-tryptophan reversible transport via proton symport, periplasmatic | proton [periplasm] + L-tryptophan [periplasm] <=> proton [cytosol] + L-tryptophan [cytosol] | several | - | - | -
thiomethyl-sulphoxide-acetaminophen-glucuronide diffusion extracellular to periplasm | thiomethyl-sulphoxide-acetaminophen-glucuronide [extracellular space] <=> thiomethyl-sulphoxide-acetaminophen-glucuronide [periplasm] | several | - | - | -
Glucuronate transport in via proton symport thiomethyl-sulphoxide-acetaminophen-glucuronide, periplasmatic | proton [periplasm] + thiomethyl-sulphoxide-acetaminophen-glucuronide [periplasm] => proton [cytosol] + thiomethyl-sulphoxide-acetaminophen-glucuronide [cytosol] | several | - | - | -
thiosulfate(2-) diffusion extracellular to periplasm | thiosulfate(2-) [extracellular space] <=> thiosulfate(2-) [periplasm] | several | - | - | -
thiosulfate transport via ABC system, periplasmatic | ATP [cytosol] + Water [cytosol] + thiosulfate(2-) [periplasm] => ADP [cytosol] + proton [cytosol] + hydrogenphosphate [cytosol] + thiosulfate(2-) [cytosol] | several | 3.6.3.25 | - | -
tetradecanoate (n-C14:0) diffusion extracellular to periplasm | tetradecanoate (n-C14:0) [extracellular space] <=> tetradecanoate (n-C14:0) [periplasm] | several | - | - | -
Tetradecanoate transport via proton symport, periplasmatic | proton [periplasm] + tetradecanoate (n-C14:0) [periplasm] => proton [cytosol] + tetradecanoate (n-C14:0) [cytosol] | several | - | - | -
L-tyrosine diffusion extracellular to periplasm | L-tyrosine [extracellular space] <=> L-tyrosine [periplasm] | several | - | - | -
L-tyrosine reversible transport via proton symport, periplasmatic | proton [periplasm] + L-tyrosine [periplasm] <=> proton [cytosol] + L-tyrosine [cytosol] | several | - | - | -
uracil diffusion extracellular to periplasm | uracil [extracellular space] <=> uracil [periplasm] | several | - | - | -
uracil transport in via proton symport, periplasmatic | proton [periplasm] + uracil [periplasm] => proton [cytosol] + uracil [cytosol] | several | - | - | -
Uridine diffusion extracellular to periplasm | Uridine [extracellular space] <=> Uridine [periplasm] | several | - | - | -
Uridine Transport in via Proton Symport Reversible, periplasmatic | proton [periplasm] + Uridine [periplasm] <=> proton [cytosol] + Uridine [cytosol] | several | - | - | -
L-valine diffusion extracellular to periplasm | L-valine [extracellular space] <=> L-valine [periplasm] | several | - | - | -
L-valine transport via ABC system, periplasmatic | ATP [cytosol] + Water [cytosol] + L-valine [periplasm] => ADP [cytosol] + proton [cytosol] + hydrogenphosphate [cytosol] + L-valine [cytosol] | several | - | - | -
L-valine reversible transport via proton symport, periplasmatic | proton [periplasm] + L-valine [periplasm] <=> proton [cytosol] + L-valine [cytosol] | several | - | - | -
Xanthine diffusion extracellular to periplasm | Xanthine [extracellular space] <=> Xanthine [periplasm] | several | - | - | -
xanthine transport in via proton symport, periplasmatic | proton [periplasm] + Xanthine [periplasm] => proton [cytosol] + Xanthine [cytosol] | several | - | - | -
xanthosine diffusion extracellular to periplasm | xanthosine [extracellular space] <=> xanthosine [periplasm] | several | - | - | -
Xanthosine transport via proton symport (periplasm), periplasmatic | proton [periplasm] + xanthosine [periplasm] <=> proton [cytosol] + xanthosine [cytosol] | several | - | - | -
aldehydo-D-xylose diffusion extracellular to periplasm | aldehydo-D-xylose [extracellular space] <=> aldehydo-D-xylose [periplasm] | several | - | - | -
D-xylose transport via ABC system, periplasmatic | ATP [cytosol] + Water [cytosol] + aldehydo-D-xylose [periplasm] => ADP [cytosol] + proton [cytosol] + hydrogenphosphate [cytosol] + aldehydo-D-xylose [cytosol] | several | - | - | -
D-Xylose Reversible Transport, periplasmatic | aldehydo-D-xylose [periplasm] <=> aldehydo-D-xylose [cytosol] | several | - | - | -
Zinc diffusion extracellular to periplasm | Zinc [extracellular space] <=> Zinc [periplasm] | several | - | - | -
zinc transport via ABC system, periplasmatic | ATP [cytosol] + Water [cytosol] + Zinc [periplasm] => ADP [cytosol] + proton [cytosol] + hydrogenphosphate [cytosol] + Zinc [cytosol] | several | 3.6.3.5 | - | -

Subsystem: Transport, periplasmatic